908937.9 (emmamglass/PATHGENN): Glycolysis / Gluconeogenesis
Organism: Prevotella dentalis DSM 3688
23 reactions and 34 genes.
The model file names no subsystems; reactions are grouped by the subsystem or pathway that their identifiers have in BiGG, VMH, KEGG or MetaCyc, so a group may be only a fragment of its pathway.
Identifiers like salx:SALLE_v1c03860 are KEGG genes, often of other species, which seem to stand in for this genome's matching genes.

1. Phosphoglucomutase (rxn33867_c), EC 5.4.2.2, 5.4.2.5
   Glucose-1-phosphate <-> D-glucose-6-phosphate  (cytosol)
   Genes: salx:SALLE_v1c03860 or pdt:Prede_1717

2. Glucose-6-Phosphate Isomerase (rxn34220_c), EC 5.1.3.15, 5.3.1.9
   D-glucose-6-phosphate <-> beta-D-Glucose 6-phosphate  (cytosol)
   Genes: pdt:Prede_1513

3. Glucokinase (rxn33404_c), EC 2.7.1.1, 2.7.1.2
   ATP + beta-D-Glucose <-> ADP + H+ + beta-D-Glucose 6-phosphate  (cytosol)
   Genes: pdt:Prede_1313 or pdt:Prede_2046

4. Glucose-6-Phosphate Isomerase (rxn33486_c), EC 5.3.1.9
   beta-D-Glucose 6-phosphate <-> D-fructose-6-phosphate  (cytosol)
   Genes: pdt:Prede_1513

5. Aldose 1-epimerase (rxn34185_c), EC 5.1.3.3
   D-Glucose <-> beta-D-Glucose  (cytosol)
   Genes: pdn:HMPREF9137_1999 or pdt:Prede_1728 or pdt:Prede_1731

6. 2-Phospho-D-glycerate 2,3-phosphomutase (rxn35234_c), EC 5.4.2.1, 5.4.2.11, 5.4.2.12
   3-Phosphoglycerate <-> 2-Phospho-D-glycerate  (cytosol)
   Genes: pdt:Prede_0083 or pdt:Prede_0342 or noz:DMB37_07705 or pdt:Prede_2298

7. 14-3-2-protein (rxn37953_c), EC 4.2.1.11
   2-Phospho-D-glycerate <-> H2O + Phosphoenolpyruvate  (cytosol)
   Genes: pdt:Prede_0704 or pfla:Pflav_081640

8. ATP:pyruvate 2-O-phosphotransferase (rxn35242_c), EC 2.7.1.40
   ADP + Phosphoenolpyruvate + H+ <-> ATP + Pyruvate  (cytosol)
   Genes: pdt:Prede_2293

9. pyruvate synthase (rxn35453_c), EC 1.2.7.-, 1.2.7.1
   Pyruvate + 2 Oxidizedferredoxin + CoA <-> 2 Reducedferredoxin + CO2 + Acetyl-CoA + H+  (cytosol)
   Genes: pdt:Prede_0807 or pdt:Prede_1279 or dsd:GD606_05810 or pdt:Prede_1278

10. pyruvate dehydrogenase E1 component alpha subunit (rxn31361_c), EC 1.2.4.1, 2.2.1.6, 4.1.1.1
   Pyruvate + TPP + H+ -> CO2 + 2-Hydroxyethyl-ThPP  (cytosol)
   Genes: pdt:Prede_0815 or pdt:Prede_0816

11. ATP:oxaloacetate carboxy-lyase (transphosphorylating) (rxn35519_c), EC 4.1.1.49
   ATP + Oxaloacetate <-> ADP + CO2 + Phosphoenolpyruvate  (cytosol)
   Genes: pdt:Prede_1281

12. Gtp:Oxaloacetate Carboxy-Lyase (Adding Gtp;Phosphoenolpyruvate-Forming) (rxn00305_c), EC 4.1.1.32
   Oxaloacetate + GTP <-> CO2 + GDP + Phosphoenolpyruvate  (cytosol)
   Genes: tbm:BK010_04020

13. Acetyl-Coa Synthetase (rxn30338_c), EC 6.2.1.1
   ATP + CoA + Acetate -> PPi + AMP + Acetyl-CoA + H+  (cytosol)
   Genes: pdt:Prede_0152 or rch:RUM_09930

14. ATP:alpha-D-glucose 6-phosphotransferase (rxn38359_c), EC 2.7.1.1, 2.7.1.2
   ATP + ALPHA-D-GLUCOSE <-> 6-O-phosphonato-alpha-D-glucopyranose + ADP + H+  (cytosol)
   Genes: pdt:Prede_1313 or pdt:Prede_2046

15. RXN-6182 (rxn38399_c), EC 5.3.1.9
   6-O-phosphonato-alpha-D-glucopyranose <-> 6-O-phosphonato-beta-D-fructofuranose  (cytosol)
   Genes: pdt:Prede_1513

16. 6-phosphofructokinase (rxn38004_c), EC 2.7.1.11
   ATP + 6-O-phosphonato-beta-D-fructofuranose <-> ADP + H+ + 1,6-di-O-phosphonato-beta-D-fructofuranose  (cytosol)
   Genes: pdt:Prede_2642

17. 1,6-Diphosphofructose aldolase (rxn38097_c), EC 4.1.2.13
   1,6-di-O-phosphonato-beta-D-fructofuranose <-> Glycerone-phosphate + Glyceraldehyde3-phosphate  (cytosol)
   Genes: pdt:Prede_0276 or msd:MYSTI_03261

18. Triosephosphate Isomerase (rxn33035_c), EC 5.3.1.1
   Glyceraldehyde3-phosphate <-> Glycerone-phosphate  (cytosol)
   Genes: peo:AS203_08950 or pdt:Prede_2662

19. 3-phosphoglyceraldehyde dehydrogenase (rxn38113_c), EC 1.2.1.12, 1.2.1.59
   NAD + Phosphate + Glyceraldehyde3-phosphate <-> 1,3-Bisphospho-D-glycerate + NADH + H+  (cytosol)
   Genes: pdt:Prede_2155

20. 3-PGK (rxn38257_c), EC 2.7.2.3
   ATP + 3-Phosphoglycerate <-> ADP + 1,3-Bisphospho-D-glycerate  (cytosol)
   Genes: pdt:Prede_0400

21. D-fructose 1,6-diphosphatase (rxn30665_c), EC 3.1.3.11
   H2O + 1,6-di-O-phosphonato-beta-D-fructofuranose <-> Phosphate + 6-O-phosphonato-beta-D-fructofuranose  (cytosol)
   Genes: pdt:Prede_0600

22. Enzyme N6-(Dihydrolipoyl)Lysine:Nad+ Oxidoreductase; Dihydrolipoyl Dehydrogenase (rxn31329_c), EC 1.8.1.4
   Dihydrolipoamide-E + NAD <-> Enzyme N6-(lipoyl)lysine + NADH + H+  (cytosol)
   Genes: pdt:Prede_1945

23. Itp:Oxaloacetate Carboxy-Lyase (Adding Itp; Phosphoenolpyruvate-Forming) (rxn00519_c), EC 4.1.1.32
   Oxaloacetate + ITP -> CO2 + Phosphoenolpyruvate + IDP  (cytosol)
   Genes: tbm:BK010_04020

Genes: pdt:Prede_0807, pdt:Prede_1279, dsd:GD606_05810, pdt:Prede_1278, pdt:Prede_0704, pfla:Pflav_081640, pdt:Prede_0815, pdt:Prede_0816, salx:SALLE_v1c03860, pdt:Prede_1717, pdn:HMPREF9137_1999, pdt:Prede_1728, pdt:Prede_1731, pdt:Prede_2155, pdt:Prede_0083, pdt:Prede_0342, noz:DMB37_07705, pdt:Prede_2298, pdt:Prede_0276, msd:MYSTI_03261, pdt:Prede_2293, pdt:Prede_0152, rch:RUM_09930, pdt:Prede_1281, peo:AS203_08950, pdt:Prede_2662, pdt:Prede_1313, pdt:Prede_2046, pdt:Prede_0400, pdt:Prede_1513, pdt:Prede_1945, pdt:Prede_2642, pdt:Prede_0600, tbm:BK010_04020